mycobactin biosynthesis in an organism or community that the file does not name
Subsystem of GCA_000012845.1 (dienerlab/2026_strain_course), a genome-scale metabolic model of an organism or community that the file does not name. It holds 5 reactions and 5 genes.

- Malonyl-CoA + ACP → CoA + Malonyl-acyl-carrierprotein- in the cytosol. Malonyl-CoA:[acyl-carrier-protein] S-malonyltransferase (EC 2.3.1.85, 2.3.1.86), encoded by CP000140_1_1795 or CP000140_1_2286 or CP000140_1_2777 or CP000140_1_2794 or CP000140_1_614.
- ATP + ACP + Myristic acid → H+ + AMP + PPi + Myristoyl-ACP in the cytosol. myristate-[acyl-carrier-protein] ligase (EC 6.2.1.20), encoded by CP000140_1_614.
- ATP + ACP + ddca → H+ + AMP + PPi + Dodecanoyl-ACP in the cytosol. laurate-[acyl-carrier-protein] ligase (EC 6.2.1.20), encoded by CP000140_1_614.
- ATP + ACP + Decanoate → H+ + AMP + PPi + Decanoyl-ACP in the cytosol. acyl-[acyl-carrier-protein] synthetase  (n-C10:0) (EC 6.2.1.20), encoded by CP000140_1_614.
- ATP + ACP + octanoate → H+ + AMP + PPi + Octanoyl-ACP in the cytosol. acyl-[acyl-carrier-protein] synthetase  (n-C8:0) (EC 6.2.1.20), encoded by CP000140_1_614.